Gut microbiome atlas model msp_0315: Biosynthesis of unsaturated fatty acids
Organism: Firmicutes bacterium CAG:145 (metagenomic species pangenome msp_0315)
6 reactions.
The model file names no subsystems; reactions are grouped by the subsystem or pathway that their identifiers have in BiGG, VMH, KEGG or MetaCyc, so a group may be only a fragment of its pathway.

1. rxn07573, EC 1.1.1.-
   NADPH + H+ + 3-Oxostearoyl-CoA -> NADP + 3-Hydroxystearoyl-CoA  (cytosol)

2. fatty-acid-CoA thioesterase (octadecanoate), EC 3.1.2.2
   H2O + strcoa -> CoA + H+ + ocdca  (cytosol)

3. Oleoyl-CoA hydrolase, EC 3.1.2.2
   H2O + Oleoyl-CoA -> CoA + H+ + Oleate  (cytosol)

4. Linoleoyl-CoA hydrolase, EC 3.1.2.2
   H2O + Linoleoyl-CoA -> CoA + H+ + Linoleate  (cytosol)

5. rxn11713, EC 3.1.2.2
   H2O + alpha-Linolenoyl-CoA -> CoA + H+ + Linolenate  (cytosol)

6. rxn11716, EC 3.1.2.2
   H2O + gamma-Linolenoyl-CoA -> CoA + H+ + Gamolenic acid  (cytosol)